Tryptophan metabolism in Vibrio fluvialis
Subsystem of 676.375 (emmamglass/ProbioticsAndWomensHealth), a genome-scale metabolic model of Vibrio fluvialis. It holds 16 reactions and 15 genes.
The model file names no subsystems; reactions are grouped by the subsystem or pathway that their identifiers have in BiGG, VMH, KEGG or MetaCyc, so a group may be only a fragment of its pathway.
Gene identifiers with a prefix, such as xba:C7S18_00565, appear to be sequence matches in KEGG and can belong to other species.

reaction | equation | compartment | EC | gene rule | PMID
rxn02743_c: 2-Aminomuconate Aminohydrolase | o-Aminomuconate + H2O => 4-Oxalocrotonate + NH3 | cytosol | 3.5.99.5 | xba:C7S18_00565 or sufl:FIL70_14010 | -
rxn38702_c: Indole Acetamide Hydrolase | Indole-3-acetamide + H2O => Indoleacetate + NH3 | cytosol | 3.5.1.4 | vei:Veis_0353 or vfl:AL536_03520 or lagg:B0E33_10030 | -
rxn38356_c: 3-Indoleacetonitrile aminohydrolase | 3-Indoleacetonitrile + 2 H2O <=> NH3 + Indoleacetate | cytosol | 3.5.5.1 | dar:Daro_3329 | -
rxn31901_c: Indole-3-acetaldehyde:NAD+ oxidoreductase | Indoleacetaldehyde + H2O + NAD <=> NADH + 2 H+ + Indoleacetate | cytosol | 1.2.1.3 | bxe:Bxe_A0172 | -
rxn00473_c: L-Tryptophan Indole-Lyase (Deaminating; Pyruvate-Forming) | L-Tryptophan + H2O <=> indol + NH3 + Pyruvate | cytosol | 4.1.99.1 | vfl:AL536_07365 | -
rxn02084_c: Acetyl-CoA:aralkylamine N-acetyltransferase | Serotonin + Acetyl-CoA => N-Acetylserotonin + CoA + H+ | cytosol | 2.3.1.87 | pcm:AY601_2531 or eame:GXP68_21665 or smaf:D781_3274 | -
rxn11962_c: Hydorogen-peroxide:hydrogen-peroxide oxidoreductase | 2 3-Hydroxyanthranilate + 4 O2 => 2 O2- + Cinnavalininate + 2 H2O2 + 2 H+ | cytosol | 1.11.1.21, 1.11.1.6 | vfl:AL536_14035 | -
rxn34212_c: Arylformamidase | N-Formylkynurenine + H2O <=> L-Kynurenine + Formate + H+ | cytosol | 3.5.1.9 | vfl:AL536_06055 | -
rxn03362_c: Aryl-formylamine amidohydrolase | 5-Hydroxy-N-formylkynurenine + H2O <=> 5-Hydroxykynurenine + Formate + H+ | cytosol | 3.5.1.9 | vfl:AL536_06055 | -
rxn00729_c: N-Formylanthranilate amidohydrolase | Formylanthranilate + H2O <=> Formate + H+ + Anthranilate | cytosol | 3.5.1.9 | vfl:AL536_06055 | -
rxn31773_c: Tryptamine:Oxygen Oxidoreductase(Deaminating) | Tryptamine + H2O + O2 => NH3 + H2O2 + Indoleacetaldehyde | cytosol | 1.4.3.22, 1.4.3.4, 1.4.3.6 | exm:U719_08310 | -
rxn21114_c: Serotonin Oxidase | H2O + O2 + Serotonin => NH3 + H2O2 + 5-Hydroxyindoleacetaldehyde | cytosol | 1.4.3.4 | exm:U719_08310 | -
rxn33432_c: 5-Hydroxyindoleacetaldehyde:NAD+ oxidoreductase | 5-Hydroxyindoleacetaldehyde + H2O + NAD <=> 5-Hydroxyindoleacetate + NADH + 2 H+ | cytosol | 1.2.1.3 | bxe:Bxe_A0172 | -
rxn03358_c: 3-Hydroxykynurenamine:Oxygen Oxidoreductase(Deaminating)(Flavin-Containing) | 3-Hydroxykynurenamine + O2 => Quinoline-4,8-diol + NH3 + H2O2 | cytosol | 1.4.3.4 | exm:U719_08310 | -
rxn03359_c: 5-Hydroxykynurenamine:Oxygen Oxidoreductase(Deaminating)(Flavin-Containing) | 5-Hydroxykynurenamine + O2 => Quinoline-4,6-diol + NH3 + H2O2 | cytosol | 1.4.3.4 | exm:U719_08310 | -
rxn33618_c: 2-Oxoadipate Dehydrogenase Complex | NAD + CoA + 2-Oxoadipate <=> NADH + CO2 + Glutaryl-CoA | cytosol | 1.2.4.2, 1.8.1.4, 2.3.1.61 | vfl:AL536_10030 | -